Model Exported from COBRA Toolbox (emilpaulitz/PCM): MetaCyc:pentose phosphate pathway (non-oxidative branch) I
Organism: an organism or community that the file does not name
8 reactions and 4 genes.

1. D-Fructose 6-phosphate:D-glyceraldehyde-3-phosphate glycolaldehyde transferase, EC 2.2.1.1
   D-Fructose 6-phosphate + Glyceraldehyde 3-phosphate + 0.173234 prot_G00519 => 2 H+, proton + Xylulose 5-phosphate + Erythrose 4-phosphate  (chloroplast)
   Genes: ATAre_2_2G44090

2. D-Fructose 6-phosphate:D-glyceraldehyde-3-phosphate glycolaldehyde transferase (reversible), EC 2.2.1.1
   2 H+, proton + Xylulose 5-phosphate + Erythrose 4-phosphate + 0.173234 prot_G00519 => D-Fructose 6-phosphate + Glyceraldehyde 3-phosphate  (chloroplast)
   Genes: ATAre_2_2G44090

3. D-Fructose 6-phosphate:D-glyceraldehyde-3-phosphate glycolaldehyde transferase, EC 2.2.1.1
   D-Fructose 6-phosphate + Glyceraldehyde 3-phosphate + 0.173354 prot_G00833 => 2 H+, proton + Xylulose 5-phosphate + Erythrose 4-phosphate  (chloroplast)
   Genes: ATAre_2_3G55620

4. D-Fructose 6-phosphate:D-glyceraldehyde-3-phosphate glycolaldehyde transferase (reversible), EC 2.2.1.1
   2 H+, proton + Xylulose 5-phosphate + Erythrose 4-phosphate + 0.173354 prot_G00833 => D-Fructose 6-phosphate + Glyceraldehyde 3-phosphate  (chloroplast)
   Genes: ATAre_2_3G55620

5. sedoheptulose-7-phosphate:D-glyceraldehyde-3-phosphate glyceronetransferase (reversible), EC 2.2.1.2
   D-Fructose 6-phosphate + Erythrose 4-phosphate + 0.495503 prot_G01237 => 2 H+, proton + Glyceraldehyde 3-phosphate + Sedoheptulose 7-phosphate  (chloroplast)
   Genes: ATAre_2_5G21180

6. sedoheptulose-7-phosphate:D-glyceraldehyde-3-phosphate glyceronetransferase, EC 2.2.1.2
   2 H+, proton + Glyceraldehyde 3-phosphate + Sedoheptulose 7-phosphate + 0.849979 prot_G01237 => D-Fructose 6-phosphate + Erythrose 4-phosphate  (chloroplast)
   Genes: ATAre_2_5G21180

7. D-Ribulose-5-phosphate 3-epimerase (reversible), EC 5.1.3.1
   Xylulose 5-phosphate + 0.000975235 prot_G01466 => Ribulose 5-phosphate  (chloroplast)
   Genes: ATAre_2_5G59540

8. D-Ribulose-5-phosphate 3-epimerase, EC 5.1.3.1
   Ribulose 5-phosphate + 0.000975235 prot_G01466 => Xylulose 5-phosphate  (chloroplast)
   Genes: ATAre_2_5G59540